One subsystem of Model Exported from COBRA Toolbox (emilpaulitz/PCM), a genome-scale metabolic model of Arabidopsis thaliana: 4 reactions and 1 gene.

reaction | equation | compartment | EC | gene rule | PMID
long chain fatty acyl-CoA synthetase | Adenosine 5-triphosphate [chloroplast] + CoA [chloroplast] + [FA0101] FA 16:0 [outerChloroplastEnvelopeMembrane] -> Diphosphate, Pyrophosphate [chloroplast] + Adenosine 5-monophosphate [chloroplast] + [FA0705] CoA 16:0 [Palmitoyl-CoA] [outerChloroplastEnvelopeMembrane] | several | 6.2.1.3 | LOC117837594 | -
long chain fatty acyl-CoA synthetase | Adenosine 5-triphosphate [chloroplast] + CoA [chloroplast] + [FA0101] FA 16:1(7Z) [chloroplastMembrane] -> Diphosphate, Pyrophosphate [chloroplast] + Adenosine 5-monophosphate [chloroplast] + [FA0705] CoA 16:1(7Z) [cis-hexadec-7-enoyl-CoA] [chloroplastMembrane] | several | 6.2.1.3 | LOC117837594 | -
long chain fatty acyl-CoA synthetase | Adenosine 5-triphosphate [chloroplast] + CoA [chloroplast] + [FA0101] FA 16:2(7Z,10Z) [chloroplastMembrane] -> Diphosphate, Pyrophosphate [chloroplast] + Adenosine 5-monophosphate [chloroplast] + [FA0705] CoA 16:2(7Z,10Z) [(7Z,10Z)-Hexadecadienoyl-CoA] [chloroplastMembrane] | several | 6.2.1.3 | LOC117837594 | -
long chain fatty acyl-CoA synthetase | Adenosine 5-triphosphate [chloroplast] + CoA [chloroplast] + [FA0101] FA 16:3(7Z,10Z,13Z) [chloroplastMembrane] -> Diphosphate, Pyrophosphate [chloroplast] + Adenosine 5-monophosphate [chloroplast] + [FA0705] CoA 16:3(7Z,10Z,13Z) [(7Z,10Z,13Z)-Hexadecatrienoyl-CoA] [chloroplastMembrane] | several | 6.2.1.3 | LOC117837594 | -

Subsystem: MetaCyc:palmitate biosynthesis II (type II fatty acid synthase)